One subsystem of Path2Models BMID000000140599, a genome-scale metabolic model of Deinococcus geothermalis (strain DSM 11300): 4 reactions and 8 genes.
The model assigns no subsystems; reactions are grouped by the KEGG pathway of their KEGG reaction, so a group may be only a fragment of its pathway. Arrows are two-way because the pipeline did not curate directions.

- H(+) + dTDP-4-dehydro-6-deoxy-L-mannose(2-) + NADPH ⇌ NADP(+) + dTDP-6-deoxy-beta-L-mannose in the intracellular. dTDP-6-deoxy-L-talose:NADP+ 4-oxidoreductase (EC 1.1.1.133, 1.1.1.134), encoded by Dgeo_2008 or MetaCyc_GHMU_2053_MONOMER. KEGG R02776, R02777.
- dTDP-4-dehydro-6-deoxy-L-mannose(2-) ⇌ dTDP-4-dehydro-6-deoxy-alpha-D-glucose in the intracellular. dTDP-4-dehydro-6-deoxy-D-glucose 3,5-epimerase (EC 5.1.3.13), no gene assigned. KEGG R06514.
- H2O + dTDP-4-dehydro-6-deoxy-alpha-D-glucose ⇌ dTDP-alpha-D-glucose in the intracellular. dTDPglucose 4,6-hydro-lyase (EC 4.2.1.46), encoded by Dgeo_2650 or MetaCyc_GHMU_2297_MONOMER. KEGG R06513.
- H(+) + diphosphate(3-) + dTDP-alpha-D-glucose ⇌ H(+) + dTTP(3-) + alpha-D-glucose 1-phosphate(2-) in the intracellular. dTTP:alpha-D-glucose-1-phosphate thymidylyltransferase (EC 2.7.7.24, 2.7.7.33), encoded by Dgeo_0340 or Dgeo_2643 or MetaCyc_GHMU_2771_MONOMER or MetaCyc_GHMU_348_MONOMER. KEGG R02328.

Subsystem: Polyketide sugar unit biosynthesis